Organism: Mus musculus
Category: Metabolic

## Steps
1. NADH + Dihydroxyacetone phosphate + Hydrogen Ion => NAD + Glycerol 3-phosphate; catalyst: Glycerol-3-phosphate dehydrogenase [NAD(+)], cytoplasmic (Gpd1)
2. Isotetracosanoyl-CoA + Glycerol 3-phosphate => Coenzyme A + LPA(i-24:0/0:0); catalyst: Glycerol-3-phosphate acyltransferase 1, mitochondrial (Gpam)
3. Transport: LPA(i-24:0/0:0) [Mitochondrial Outer Membrane] => LPA(i-24:0/0:0) [Endoplasmic Reticulum Membrane]
4. Anteisotridecanoyl-CoA + LPA(i-24:0/0:0) => Coenzyme A + PA(i-24:0/a-13:0); catalyst: 1-acyl-sn-glycerol-3-phosphate acyltransferase beta (Agpat2)
5. Water + PA(i-24:0/a-13:0) => DG(i-24:0/a-13:0/0:0) + Phosphate; catalyst: Phosphatidate phosphatase LPIN1 (Lpin1)
6. DG(i-24:0/a-13:0/0:0) + Isododecanoyl-CoA => Coenzyme A + TG(i-24:0/a-13:0/i-12:0); catalyst: Diacylglycerol O-acyltransferase 1 (Dgat1)

## Linked pathways
Glycolysis via Dihydroxyacetone phosphate

## Proteins
Diacylglycerol O-acyltransferase 1 (Dgat1, Q9Z2A7); Glycerol-3-phosphate acyltransferase 1, mitochondrial (Gpam, Q61586); Phosphatidate phosphatase LPIN1 (Lpin1, Q91ZP3); 1-acyl-sn-glycerol-3-phosphate acyltransferase beta (Agpat2, Q8K3K7); Glycerol-3-phosphate dehydrogenase [NAD(+)], cytoplasmic (Gpd1, P13707)

## Metabolites
Anteisotridecanoyl-CoA; Coenzyme A; DG(i-24:0/a-13:0/0:0); Dihydroxyacetone phosphate; Glycerol 3-phosphate; Hydrogen Ion; Isododecanoyl-CoA; Isotetracosanoyl-CoA; LPA(i-24:0/0:0); NAD; NADH; PA(i-24:0/a-13:0); Phosphate; TG(i-24:0/a-13:0/i-12:0); Water

## Description
A triglyceride (TG, triacylglycerol, TAG, or triacylglyceride) is an ester derived from glycerol and three fatty acids. Triglycerides are the main constituents of body fat in humans and other animals, as well as vegetable fat. They are also present in the blood to enable the bidirectional transference of adipose fat and blood glucose from the liver, and are a major component of human skin oils (Wikipedia). De novo biosynthesis of triglycerides is also known as the phosphatidic acid pathway, and it is mainly associated with the liver and adipose tissue. All membrane-localized enzymes are coloured dark green in the image. First, dihydroxyacetone phosphate (or glycerone phosphate) from glycolysis is used by the cytosolic enzyme glycerol-3-phosphate dehydrogenase [NAD(+)] to synthesize sn-glycerol 3-phosphate. Second, the mitochondrial outer membrane enzyme glycerol-3-phosphate acyltransferase esterifies an acyl-group to the sn-1 position of sn-glycerol 3-phosphate to form 1-acyl-sn-glycerol 3-phosphate (lysophosphatidic acid or LPA). The next three steps are localized to the endoplasmic reticulum membrane. The enzyme 1-acyl-sn-glycerol-3-phosphate acyltransferase converts LPA into phosphatidic acid (1,2-diacyl-sn-glycerol 3-phosphate) by esterifying an acyl-group to the sn-2 position of the glycerol backbone. Next, magnesium-dependent phosphatidate phosphatase catalyzes the conversion of phosphatidic acid into diacylglycerol. Last, the enzyme diacylglycerol O-acyltransferase synthesizes triacylglycerol from diacylglycerol and a fatty acyl-CoA.

Pathway: De Novo Triacylglycerol Biosynthesis TG(i-24:0/a-13:0/i-12:0) (SMP0104473, PW105513)